A KEGG organism pathway
Organism: Yersinia pseudotuberculosis IP 32953 (serotype 1) (Prokaryotes > Bacteria > Enterobacteria > Yersinia)
Genes are placed on KEGG's reference pathway by orthology. The organism may not use every step.

Interactions and regulation (reference wiring, genes placed by orthology):
  C18G peptide activates BZ17_15 [phoQ].
  BZ17_15 [phoQ] activates phoP.
  phoP induces expression of BZ17_880 [pagP], BZ17_124 [arnB], arnC, BZ17_126 [arnA], BZ17_127 [arnD], BZ17_128 [arnT], BZ17_129 [arnE] and BZ17_130 [arnF].
  prtA inhibits LL-37.
  BZ17_2097 [basS] activates BZ17_2096 [basR].
  BZ17_2096 [basR] induces expression of BZ17_124 [arnB], arnC, BZ17_126 [arnA], BZ17_127 [arnD], BZ17_128 [arnT], BZ17_129 [arnE], BZ17_130 [arnF] and BZ17_169 [eptA].
  BZ17_189 [sapA] binds sapB.
  BZ17_186 [sapD] binds sapB.
  sapF binds sapC.
  BZ17_3642 [cutF] activates cpxA.
  cpxA activates cpxR.
  cpxR induces expression of BZ17_2142 [amiABC]/BZ17_3595 [amiABC], BZ17_146 [ldtA_B_C_E], BZ17_1806 [degP], BZ17_2578 [dsbA] and ppiA.
  acrA/BZ17_2072 [acrA]/BZ17_3301 [acrA] binds BZ17_1564 [acrB]/BZ17_2071 [acrB]/BZ17_3302 [acrB].
  The complex of acrA/BZ17_2072 [acrA]/BZ17_3301 [acrA] + BZ17_1564 [acrB]/BZ17_2071 [acrB]/BZ17_3302 [acrB] binds BZ17_3167 [tolC]/BZ17_3209 [tolC].
  lpxA activates KDO2-lipid A.

Genes:
  BZ17_15: HAMP domain protein [K07637; EC 2.7.13.3]
  phoP (BZ17_16): alkaline phosphatase synthesis transcriptional regulatory protein phoP [K07660]
  BZ17_2733: hypothetical protein [K12975; EC 2.7.8.42]
  BZ17_880: antimicrobial peptide resistance and lipid A acylation PagP family protein [K12973; EC 2.3.1.251]
  BZ17_124: beta-eliminating lyase family protein [K07806; EC 2.6.1.87]
  arnC (BZ17_125): undecaprenyl-phosphate 4-deoxy-4-formamido-L-arabinose transferase [K10012; EC 2.4.2.53]
  BZ17_126: 3-beta hydroxysteroid dehydrogenase/isomerase family protein [K10011; EC 2.1.2.13, 1.1.1.305]
  BZ17_127: polysaccharide deacetylase family protein [K13014; EC 3.5.1.-]
  BZ17_128: dolichyl-phosphate-mannose-mannosyltransferase family protein [K07264; EC 2.4.2.43]
  BZ17_129: small Multidrug Resistance family protein [K12962]
  BZ17_130: eamA-like transporter family protein [K12963]
  BZ17_2097: HAMP domain protein [K07643; EC 2.7.13.3]
  BZ17_2096: hypothetical protein [K07771]
  BZ17_169: hypothetical protein [K03760; EC 2.7.8.43]
  BZ17_189: bacterial extracellular solute-binding s, 5 Middle family protein [K19226]
  sapB (BZ17_188): peptide transport system permease protein sapB [K19227]
  sapC (BZ17_187): peptide transport system permease protein sapC [K19228]
  BZ17_186: hypothetical protein [K19229]
  sapF (BZ17_185): peptide transport system ATP-binding protein SapF [K19230]
  prtA (BZ17_2771): secreted protease A [K01406; EC 3.4.24.40]
  BZ17_3642: hypothetical protein [K06079]
  cpxA (BZ17_2527): sensor protein CpxA [K07640; EC 2.7.13.3]
  cpxR (BZ17_2526): transcriptional regulatory protein CpxR [K07662]
  BZ17_2142: N-acetylmuramoyl-L-alanine amidase family protein [K01448; EC 3.5.1.28]
  BZ17_3595: N-acetylmuramoyl-L-alanine amidase family protein [K01448; EC 3.5.1.28]
  BZ17_146: L,D-transpeptidase catalytic domain protein [K19236]
  BZ17_1806: peptidase Do family protein [K04771; EC 3.4.21.107]
  BZ17_2578: DSBA-like thioredoxin domain protein [K03673; EC 1.8.4.15]
  ppiA (BZ17_2853): peptidyl-prolyl cis-trans isomerase A [K03767; EC 5.2.1.8]
  acrA (BZ17_1563): acriflavine resistance protein A [K03585]
  BZ17_2072: efflux transporter, RND family, MFP subunit [K03585]
  BZ17_3301: efflux transporter, RND family, MFP subunit [K03585]
  BZ17_1564: RND transporter, hydrophobe/amphiphile efflux-1 family protein [K18138]
  BZ17_2071: RND transporter, hydrophobe/amphiphile efflux-1 family protein [K18138]
  BZ17_3302: RND transporter, hydrophobe/amphiphile efflux-1 family protein [K18138]
  BZ17_3167: outer membrane efflux family protein [K12340]
  BZ17_3209: type I secretion outer membrane, TolC family protein [K12340]
  lpxA (BZ17_3630): acyl-[acyl-carrier-protein]-UDP-N-acetylglucosamine O-acyltransferase [K00677; EC 2.3.1.129]

This pathway is Cationic antimicrobial peptide (CAMP) resistance - Yersinia pseudotuberculosis IP 32953 (serotype 1).
KEGG pathway ypo01503
Class: Human Diseases > Drug resistance: antimicrobial

Cationic antimicrobial peptides (CAMPs) play an important role in host defense against microbial infection and are key components of the innate immune response. These are found among all classes of life ranging from prokaryotes to humans. In addition to the natural peptides, thousands of synthetic variants have been produced. CAMPs weaken the integrity of the bacterial inner and outer membranes and subsequently kill bacterial cells. On the other hand, bacteria have developed a number of mechanisms against CAMPs. These resistance mechanisms include decreased affinity to CAMPs by substitution of anionic cell surface constituents with cationic molecules; biosynthesis and crosslinking of cell envelope components; external trapping mechanisms that bind or neutralize the CAMPs by direct secretion of proteins, or the release of CAMPs binding molecules from the host cell surface; membrane efflux pumps; and production of peptidases.

Related pathways:
  Amino sugar and nucleotide sugar metabolism; Lipopolysaccharide biosynthesis; Two-component system
